Atrazine degradation in Lactobacillus taiwanensis
Subsystem of Lactobacillus taiwanensis strain 107v (Tjmoutinho/Lactobacillus), a genome-scale metabolic model of Lactobacillus taiwanensis. It holds 4 reactions and 3 genes.
The model file names no subsystems; reactions are grouped by the subsystem or pathway that their identifiers have in BiGG, VMH, KEGG or MetaCyc, so a group may be only a fragment of its pathway.

1. rxn04779, EC 3.5.4.-
   H2O + H+ + Cyromazine ⇌ NH3 + N-Cyclopropylammeline  (cytosol)
   Genes: 508451_._20_._peg_._778

2. rxn04780, EC 3.5.4.-
   H2O + H+ + N-Cyclopropylammeline ⇌ NH3 + N-Cyclopropylammelide  (cytosol)
   Genes: 508451_._20_._peg_._778

3. rxn04781, EC 3.5.4.-
   H2O + H+ + N-Cyclopropylammelide ⇌ Cyanuric acid + Cyclopropylamine  (cytosol)
   Genes: 508451_._20_._peg_._778

4. biuret amidohydrolase, EC 3.5.1.84
   H2O + Biuret ⇌ NH3 + Allophanate  (cytosol)
   Genes: 508451_._20_._peg_._1043 or 508451_._20_._peg_._1134

Genes: 508451_._20_._peg_._778, 508451_._20_._peg_._1043, 508451_._20_._peg_._1134